Organism: Mus musculus
Category: Metabolic

## Summary
A triglyceride (TG, triacylglycerol, TAG, or triacylglyceride) is an ester derived from glycerol and three fatty acids. Triglycerides are the main constituents of body fat in humans and other animals, as well as vegetable fat. They are also present in the blood to enable the bidirectional transference of adipose fat and blood glucose from the liver, and are a major component of human skin oils (Wikipedia). De novo biosynthesis of triglycerides is also known as the phosphatidic acid pathway, and it is mainly associated with the liver and adipose tissue. All membrane-localized enzymes are coloured dark green in the image. First, dihydroxyacetone phosphate (or glycerone phosphate) from glycolysis is used by the cytosolic enzyme glycerol-3-phosphate dehydrogenase [NAD(+)] to synthesize sn-glycerol 3-phosphate. Second, the mitochondrial outer membrane enzyme glycerol-3-phosphate acyltransferase esterifies an acyl-group to the sn-1 position of sn-glycerol 3-phosphate to form 1-acyl-sn-glycerol 3-phosphate (lysophosphatidic acid or LPA). The next three steps are localized to the endoplasmic reticulum membrane. The enzyme 1-acyl-sn-glycerol-3-phosphate acyltransferase converts LPA into phosphatidic acid (1,2-diacyl-sn-glycerol 3-phosphate) by esterifying an acyl-group to the sn-2 position of the glycerol backbone. Next, magnesium-dependent phosphatidate phosphatase catalyzes the conversion of phosphatidic acid into diacylglycerol. Last, the enzyme diacylglycerol O-acyltransferase synthesizes triacylglycerol from diacylglycerol and a fatty acyl-CoA.

## Proteins
Diacylglycerol O-acyltransferase 1 (Dgat1, Q9Z2A7); Glycerol-3-phosphate acyltransferase 1, mitochondrial (Gpam, Q61586); Phosphatidate phosphatase LPIN1 (Lpin1, Q91ZP3); 1-acyl-sn-glycerol-3-phosphate acyltransferase beta (Agpat2, Q8K3K7); Glycerol-3-phosphate dehydrogenase [NAD(+)], cytoplasmic (Gpd1, P13707)

## Metabolites
Anteisoheneicosanoyl-CoA; Coenzyme A; DG(a-21:0/a-21:0/0:0); Dihydroxyacetone phosphate; Glycerol 3-phosphate; Hydrogen Ion; LPA(a-21:0/0:0); Lauroyl-CoA; NAD; NADH; PA(a-21:0/a-21:0); Phosphate; TG(a-21:0/a-21:0/12:0); Water

## Steps
1. NADH + Dihydroxyacetone phosphate + Hydrogen Ion => NAD + Glycerol 3-phosphate; enzyme: Glycerol-3-phosphate dehydrogenase [NAD(+)], cytoplasmic (Gpd1)
2. Anteisoheneicosanoyl-CoA + Glycerol 3-phosphate => Coenzyme A + LPA(a-21:0/0:0); enzyme: Glycerol-3-phosphate acyltransferase 1, mitochondrial (Gpam)
3. Transport: LPA(a-21:0/0:0) [Mitochondrial Outer Membrane] => LPA(a-21:0/0:0) [Endoplasmic Reticulum Membrane]
4. Anteisoheneicosanoyl-CoA + LPA(a-21:0/0:0) => Coenzyme A + PA(a-21:0/a-21:0); enzyme: 1-acyl-sn-glycerol-3-phosphate acyltransferase beta (Agpat2)
5. Water + PA(a-21:0/a-21:0) => DG(a-21:0/a-21:0/0:0) + Phosphate; enzyme: Phosphatidate phosphatase LPIN1 (Lpin1)
6. DG(a-21:0/a-21:0/0:0) + Lauroyl-CoA => Coenzyme A + TG(a-21:0/a-21:0/12:0); enzyme: Diacylglycerol O-acyltransferase 1 (Dgat1)

## Linked pathways
Glycolysis via Dihydroxyacetone phosphate

Pathway: De Novo Triacylglycerol Biosynthesis TG(a-21:0/a-21:0/12:0) (SMP0103239, PW104279)